Glycerophospholipid metabolism in Enterococcus faecalis Merz96 (part 1 of 2)
Subsystem of AGORA2 Enterococcus faecalis Merz96, a genome-scale metabolic model of Enterococcus faecalis Merz96, version 2.01. It holds 176 reactions and 58 genes.

1. 14-methyl-hexa-decanoyl-ACP[acyl-carrier-protein] transferase, EC 2.3.1.180
   14-methyl-hexa-decanoyl-ACP + CoA ⇌ acyl carrier protein + fa12coa,Anteiso-C17:0 CoA Anteisoheptadecanoyl-CoA  (cytosol)
   Genes: EFGG_RS13435 or WP_002356280.1

2. 2-methylbutanoyl-CoA[acyl-carrier-protein] transferase, EC 2.3.1.180
   2-methylbutanoyl-CoA(4-) + acyl carrier protein ⇌ 2-methylbutanoyl-ACP,2-methylbutyryl-ACP + CoA  (cytosol)
   Genes: WP_002356280.1 or EFGG_RS13435

3. 12-methyl-tetra-decanoyl-ACP[acyl-carrier-protein] transferase, EC 2.3.1.180
   12-methyl-tetra-decanoyl-ACP + CoA ⇌ acyl carrier protein + fa4coa,Anteiso-C15:0 CoA Anteisopentadecanoyl-CoA  (cytosol)
   Genes: EFGG_RS13435 or WP_002356280.1

4. 2-methylpropionyl-CoA[acyl-carrier-protein] transferase, EC 2.3.1.180
   acyl carrier protein + isobutyryl-CoA(4-) ⇌ 2-methylpropionyl-ACP,isobutyryl-ACP + CoA  (cytosol)
   Genes: WP_002356280.1 or EFGG_RS13435

5. 14-methyl-pentadecanoyl-ACP[acyl-carrier-protein] transferase, EC 2.3.1.180
   14-methyl-pentadecanoyl-ACP + CoA ⇌ acyl carrier protein + fa6coa,Iso-C16:0 CoA Isohexadecanoyl-CoA  (cytosol)
   Genes: EFGG_RS13435 or WP_002356280.1

6. 15-methyl-hexa-decanoyl-ACP[acyl-carrier-protein] transferase, EC 2.3.1.180
   15-methyl-hexa-decanoyl-ACP + CoA ⇌ acyl carrier protein + fa11coa, Iso-C17:0 CoA Isoheptadecanoyl-CoA  (cytosol)
   Genes: EFGG_RS13435 or WP_002356280.1

7. 13-methyl-tetra-decanoyl-ACP[acyl-carrier-protein] transferase, EC 2.3.1.180
   13-methyl-tetra-decanoyl-ACP + CoA ⇌ acyl carrier protein + fa3coa,Iso-C15:0 CoA Isopentadecanoyl-CoA  (cytosol)
   Genes: EFGG_RS13435 or WP_002356280.1

8. 12-methyl-tridecanoyl-ACP[acyl-carrier-protein] transferase, EC 2.3.1.180
   12-methyl-tridecanoyl-ACP + CoA ⇌ acyl carrier protein + fa1coa,Iso-C14:0 CoA Isotetradecanoyl-CoA  (cytosol)
   Genes: EFGG_RS13435 or WP_002356280.1

9. 3-methylbutanoyl-CoA[acyl-carrier-protein] transferase, EC 2.3.1.180
   acyl carrier protein + Isovaleryl-CoA ⇌ 3-methylbutanoyl-ACP,isovaleryl-ACP + CoA  (cytosol)
   Genes: EFGG_RS13435 or WP_002356280.1

10. hexadecanoyl-ACP[acyl-carrier-protein] transferase, EC 2.3.1.180
   CoA + Palmitoyl-ACP (n-C16:0ACP) ⇌ acyl carrier protein + Palmitoyl-CoA (n-C16:0CoA)  (cytosol)
   Genes: EFGG_RS13435 or WP_002356280.1

11. stearyl-ACP[acyl-carrier-protein] transferase, EC 2.3.1.180
   CoA + Octadecanoyl-ACP (n-C18:0ACP) ⇌ acyl carrier protein + Stearoyl-CoA (n-C18:0CoA)  (cytosol)
   Genes: WP_002356280.1 or EFGG_RS13435

12. tetradecanoyl-ACP[acyl-carrier-protein] transferase, EC 2.3.1.180
   CoA + Myristoyl-ACP (n-C14:0ACP) ⇌ acyl carrier protein + Tetradecanoyl-CoA (n-C14:0CoA)  (cytosol)
   Genes: EFGG_RS13435 or WP_002356280.1

13. myristoyl-1-acylglycerol-3-phosphate O-acyltransferase, EC 2.3.1.51
   1-tetradecanoyl-sn-glycerol 3-phosphate + Tetradecanoyl-CoA (n-C14:0CoA) → CoA + 1,2-ditetradecanoyl-sn-glycerol 3-phosphate  (cytosol)
   Genes: WP_002356461.1 or EFGG_RS14060

14. CDP-diacylglycerol synthetase (n-C14:0), EC 2.7.7.41
   CTP + H+ + 1,2-ditetradecanoyl-sn-glycerol 3-phosphate → CDP-1,2-ditetradecanoylglycerol + Diphosphate  (cytosol)
   Genes: WP_002359680.1 or EFGG_RS14920

15. Phosphatidylglycerol synthase (n-C14:0), EC 2.7.8.5
   CDP-1,2-ditetradecanoylglycerol + Glycerol 3-phosphate → CMP + H+ + Phosphatidylglycerophosphate (ditetradecanoyl, n-C14:0)  (cytosol)
   Genes: EFGG_RS11320 or WP_002365382.1

16. phosphatidylglycerol phosphate phosphatase (n-C14:0), EC 3.1.3.27
   H2O + Phosphatidylglycerophosphate (ditetradecanoyl, n-C14:0) → Phosphatidylglycerol (ditetradecanoyl, n-C14:0) + phosphate  (cytosol)
   Genes: WP_002355457.1

17. myristoyl-cardiolipin synthase, EC 2.7.8.-
   2 Phosphatidylglycerol (ditetradecanoyl, n-C14:0) ⇌ cardiolipin (tetratetradecanoyl, n-C14:0) + Glycerol  (cytosol)
   Genes: EFGG_RS18165 or EFGG_RS07735

18. palmitoyl-cardiolipin synthase, EC 2.7.8.-
   2 Phosphatidylglycerol (dihexadecanoyl, n-C16:0) ⇌ cardiolipin (tetrahexadecanoyl, n-C16:0) + Glycerol  (cytosol)
   Genes: EFGG_RS07735 or EFGG_RS18165

19. stearoyl-cardiolipin synthase, EC 2.7.8.-
   2 Phosphatidylglycerol (dioctadecanoyl, n-C18:0) ⇌ cardiolipin (tetraoctadecanoyl, n-C18:0) + Glycerol  (cytosol)
   Genes: EFGG_RS07735 or EFGG_RS18165

20. anteisopentadecanoyl-cardiolipin synthase, EC 2.7.8.-
   2 Phosphatidylglycerol (12-methyl-tetradecanoyl, anteiso-C15) ⇌ cardiolipin (12-methyl-tetradecanoyl, anteiso-C15) + Glycerol  (cytosol)
   Genes: EFGG_RS07735 or EFGG_RS18165

21. anteisoheptadecanoyl-cardiolipin synthase, EC 2.7.8.-
   2 Phosphatidylglycerol (14-methyl-hexadecanoyl, anteiso-C17) ⇌ cardiolipin (14-methyl-hexadecanoyl, anteiso-C17) + Glycerol  (cytosol)
   Genes: EFGG_RS18165 or EFGG_RS07735

22. isotetradecanoyl-cardiolipin synthase, EC 2.7.8.-
   2 Phosphatidylglycerol (12-methyltridecanoyl, iso-C14) ⇌ cardiolipin (12-methyl-tridecanoyl, iso-C14) + Glycerol  (cytosol)
   Genes: EFGG_RS07735 or EFGG_RS18165

23. isopentadecanoyl-cardiolipin synthase, EC 2.7.8.-
   2 Phosphatidylglycerol (13-methyltetradecanoyl, iso-C15) ⇌ cardiolipin (13-methyl-tetradecanoyl, iso-C15) + Glycerol  (cytosol)
   Genes: EFGG_RS18165 or EFGG_RS07735

24. isohexadecanoyl-cardiolipin synthase, EC 2.7.8.-
   2 Phosphatidylglycerol (14-methylpentadecanoyl, iso-C16) ⇌ cardiolipin (14-methyl-pentadecanoyl, iso-C16) + Glycerol  (cytosol)
   Genes: EFGG_RS18165 or EFGG_RS07735

25. isoheptadecanoyl-cardiolipin synthase, EC 2.7.8.-
   2 Phosphatidylglycerol (15-methyl-hexadecanoyl, iso-C17) ⇌ cardiolipin (15-methyl-hexadecanoyl, iso-C17) + Glycerol  (cytosol)
   Genes: EFGG_RS07735 or EFGG_RS18165

26. Glycerol dehydrogenase, EC 1.1.1.6
   Glycerol + NAD+ → glycerone + H+ + NADH  (cytosol)
   Genes: (WP_002368149.1 or WP_002363858.1 or EFGG_RS09000 or EFGG_RS11290 or EFGG_RS19045) or (EFGG_RS09000 or WP_002368149.1 or WP_002363858.1 or EFGG_RS19045 or EFGG_RS11290)

27. Glycerol Kinase, EC 2.7.1.30
   ATP + Glycerol → ADP + Glycerol 3-phosphate + H+  (cytosol)
   Genes: WP_002357138.1 or EFGG_RS16665

28. glycerol-3-phosphate acyltransferase (C12:0), EC 2.3.1.15
   Dodecanoyl-ACP (n-C12:0ACP) + Glycerol 3-phosphate → 1-acyl-sn-glycerol 3-phosphate(2-) + acyl carrier protein  (cytosol)
   Genes: unknown gene and EFGG_RS11155

29. 1-tetradecanoyl-sn-glycerol 3-phosphate O-acyltransferase (n-C12:0), EC 2.3.1.51
   1-acyl-sn-glycerol 3-phosphate(2-) + Dodecanoyl-ACP (n-C12:0ACP) → acyl carrier protein + 1,2-didodecanoyl-sn-glycerol 3-phosphate  (cytosol)
   Genes: EFGG_RS14060 or WP_002356461.1

30. CDP-diacylglycerol synthetase (n-C12:0), EC 2.7.7.41
   CTP + H+ + 1,2-didodecanoyl-sn-glycerol 3-phosphate → CDP-1,2-didodecanoylglycerol + Diphosphate  (cytosol)
   Genes: WP_002359680.1 or EFGG_RS14920

31. Phosphatidylglycerol synthase (n-C12:0), EC 2.7.8.5
   CDP-1,2-didodecanoylglycerol + Glycerol 3-phosphate → CMP + H+ + Phosphatidylglycerophosphate (didodecanoyl, n-C12:0)  (cytosol)
   Genes: EFGG_RS11320 or WP_002365382.1

32. phosphatidylglycerol phosphate phosphatase (n-C14:0), EC 3.1.3.27
   H2O + Phosphatidylglycerophosphate (didodecanoyl, n-C12:0) → Phosphatidylglycerol (didodecanoyl, n-C12:0) + phosphate  (cytosol)
   Genes: WP_002355457.1

33. Lysophospholipase L1 (2-acylglycerophosphotidate, n-C12:0), EC 3.1.1.5
   1-acyl-sn-glycerol 3-phosphate(2-) + H2O → laurate + Glycerol 3-phosphate + H+  (cytosol)
   Genes: EFGG_RS12465

34. glycerol-3-phosphate acyltransferase (C14:0), EC 2.3.1.15
   Glycerol 3-phosphate + Myristoyl-ACP (n-C14:0ACP) → 1-tetradecanoyl-sn-glycerol 3-phosphate + acyl carrier protein  (cytosol)
   Genes: EFGG_RS11155 and unknown gene

35. 1-tetradecanoyl-sn-glycerol 3-phosphate O-acyltransferase (n-C14:0), EC 2.3.1.51
   1-tetradecanoyl-sn-glycerol 3-phosphate + Myristoyl-ACP (n-C14:0ACP) → acyl carrier protein + 1,2-ditetradecanoyl-sn-glycerol 3-phosphate  (cytosol)
   Genes: WP_002356461.1 or EFGG_RS14060

36. Lysophospholipase L1 (2-acylglycerophosphotidate, n-C14:0), EC 3.1.1.5
   1-tetradecanoyl-sn-glycerol 3-phosphate + H2O → Glycerol 3-phosphate + H+ + tetradecanoate (n-C14:0)  (cytosol)
   Genes: EFGG_RS12465

37. glycerol-3-phosphate acyltransferase (C14:1), EC 2.3.1.15
   Glycerol 3-phosphate + cis-tetradec-7-enoyl-[acyl-carrier protein] (n-C14:1) → 1-tetradec-7-enoyl-sn-glycerol 3-phosphate + acyl carrier protein  (cytosol)
   Genes: EFGG_RS11155 and unknown gene

38. 1-tetradec-7-enoyl-sn-glycerol 3-phosphate O-acyltransferase (n-C14:1), EC 2.3.1.51
   1-tetradec-7-enoyl-sn-glycerol 3-phosphate + cis-tetradec-7-enoyl-[acyl-carrier protein] (n-C14:1) → acyl carrier protein + 1,2-ditetradec-7-enoyl-sn-glycerol 3-phosphate  (cytosol)
   Genes: WP_002356461.1 or EFGG_RS14060

39. CDP-diacylglycerol synthetase (n-C14:1), EC 2.7.7.41
   CTP + H+ + 1,2-ditetradec-7-enoyl-sn-glycerol 3-phosphate → CDP-1,2-ditetradec-7-enoylglycerol + Diphosphate  (cytosol)
   Genes: EFGG_RS14920 or WP_002359680.1

40. Phosphatidylglycerol synthase (n-C14:1), EC 2.7.8.5
   CDP-1,2-ditetradec-7-enoylglycerol + Glycerol 3-phosphate → CMP + H+ + Phosphatidylglycerophosphate (ditetradec-7-enoyl, n-C14:1)  (cytosol)
   Genes: EFGG_RS11320 or WP_002365382.1

41. phosphatidylglycerol phosphate phosphatase (n-C14:1), EC 3.1.3.27
   H2O + Phosphatidylglycerophosphate (ditetradec-7-enoyl, n-C14:1) → Phosphatidylglycerol (ditetradec-7-enoyl, n-C14:1) + phosphate  (cytosol)
   Genes: WP_002355457.1

42. Lysophospholipase L1 (2-acylglycerophosphotidate, n-C14:1), EC 3.1.1.5
   1-tetradec-7-enoyl-sn-glycerol 3-phosphate + H2O → Glycerol 3-phosphate + H+ + tetradecenoate (n-C14:1)  (cytosol)
   Genes: EFGG_RS12465

43. glycerol-3-phosphate acyltransferase (C16:0), EC 2.3.1.15
   Glycerol 3-phosphate + Palmitoyl-ACP (n-C16:0ACP) → 1-hexadecanoyl-sn-glycerol 3-phosphate + acyl carrier protein  (cytosol)
   Genes: EFGG_RS11155 and unknown gene

44. palmitoyl-1-acylglycerol-3-phosphate O-acyltransferase, EC 2.3.1.51
   1-hexadecanoyl-sn-glycerol 3-phosphate + Palmitoyl-CoA (n-C16:0CoA) → CoA + 1,2-dihexadecanoyl-sn-glycerol 3-phosphate  (cytosol)
   Genes: WP_002356461.1 or EFGG_RS14060

45. CDP-diacylglycerol synthetase (n-C16:0), EC 2.7.7.41
   CTP + H+ + 1,2-dihexadecanoyl-sn-glycerol 3-phosphate → CDP-1,2-dihexadecanoylglycerol + Diphosphate  (cytosol)
   Genes: EFGG_RS14920 or WP_002359680.1

46. Phosphatidylglycerol synthase (n-C16:0), EC 2.7.8.5
   CDP-1,2-dihexadecanoylglycerol + Glycerol 3-phosphate → CMP + H+ + Phosphatidylglycerophosphate (dihexadecanoyl, n-C16:0)  (cytosol)
   Genes: WP_002365382.1 or EFGG_RS11320

47. phosphatidylglycerol phosphate phosphatase (n-C16:0), EC 3.1.3.27
   H2O + Phosphatidylglycerophosphate (dihexadecanoyl, n-C16:0) → Phosphatidylglycerol (dihexadecanoyl, n-C16:0) + phosphate  (cytosol)
   Genes: WP_002355457.1

48. 1-hexadecanoyl-sn-glycerol 3-phosphate O-acyltransferase (n-C16:0), EC 2.3.1.51
   1-hexadecanoyl-sn-glycerol 3-phosphate + Palmitoyl-ACP (n-C16:0ACP) → acyl carrier protein + 1,2-dihexadecanoyl-sn-glycerol 3-phosphate  (cytosol)
   Genes: WP_002356461.1 or EFGG_RS14060

49. Lysophospholipase L1 (2-acylglycerophosphotidate, n-C16:0), EC 3.1.1.5
   1-hexadecanoyl-sn-glycerol 3-phosphate + H2O → Glycerol 3-phosphate + H+ + Hexadecanoate (n-C16:0)  (cytosol)
   Genes: EFGG_RS12465

50. glycerol-3-phosphate acyltransferase (C16:1), EC 2.3.1.15
   Glycerol 3-phosphate + cis-hexadec-9-enoyl-[acyl-carrier protein] (n-C16:1) → 1-hexadec-9-enoyl-sn-glycerol 3-phosphate + acyl carrier protein  (cytosol)
   Genes: EFGG_RS11155 and unknown gene

51. 1-hexadec-7-enoyl-sn-glycerol 3-phosphate O-acyltransferase (n-C16:1), EC 2.3.1.51
   1-hexadec-9-enoyl-sn-glycerol 3-phosphate + cis-hexadec-9-enoyl-[acyl-carrier protein] (n-C16:1) → acyl carrier protein + 1,2-dihexadec-9-enoyl-sn-glycerol 3-phosphate  (cytosol)
   Genes: WP_002356461.1 or EFGG_RS14060

52. CDP-diacylglycerol synthetase (n-C16:1), EC 2.7.7.41
   CTP + H+ + 1,2-dihexadec-9-enoyl-sn-glycerol 3-phosphate → CDP-1,2-dihexadec-9-enoylglycerol + Diphosphate  (cytosol)
   Genes: EFGG_RS14920 or WP_002359680.1

53. Phosphatidylglycerol synthase (n-C16:1), EC 2.7.8.5
   CDP-1,2-dihexadec-9-enoylglycerol + Glycerol 3-phosphate → CMP + H+ + Phosphatidylglycerophosphate (dihexadec-9-enoyl, n-C16:1)  (cytosol)
   Genes: WP_002365382.1 or EFGG_RS11320

54. phosphatidylglycerol phosphate phosphatase (n-C16:1), EC 3.1.3.27
   H2O + Phosphatidylglycerophosphate (dihexadec-9-enoyl, n-C16:1) → Phosphatidylglycerol (dihexadec-9-enoyl, n-C16:1) + phosphate  (cytosol)
   Genes: WP_002355457.1

55. Lysophospholipase L1 (2-acylglycerophosphotidate, n-C16:1), EC 3.1.1.5
   1-hexadec-9-enoyl-sn-glycerol 3-phosphate + H2O → Glycerol 3-phosphate + H+ + Hexadecenoate (n-C16:1)  (cytosol)
   Genes: EFGG_RS12465

56. glycerol-3-phosphate acyltransferase (C18:0), EC 2.3.1.15
   Glycerol 3-phosphate + Octadecanoyl-ACP (n-C18:0ACP) → 1-octadecanoyl-sn-glycerol 3-phosphate + acyl carrier protein  (cytosol)
   Genes: EFGG_RS11155 and unknown gene

57. stearoyl-1-acylglycerol-3-phosphate O-acyltransferase, EC 2.3.1.51
   1-octadecanoyl-sn-glycerol 3-phosphate + Stearoyl-CoA (n-C18:0CoA) → CoA + 1,2-dioctadecanoyl-sn-glycerol 3-phosphate  (cytosol)
   Genes: EFGG_RS14060 or WP_002356461.1

58. CDP-diacylglycerol synthetase (n-C18:0), EC 2.7.7.41
   CTP + H+ + 1,2-dioctadecanoyl-sn-glycerol 3-phosphate → CDP-1,2-dioctadecanoylglycerol + Diphosphate  (cytosol)
   Genes: EFGG_RS14920 or WP_002359680.1

59. Phosphatidylglycerol synthase (n-C18:0), EC 2.7.8.5
   CDP-1,2-dioctadecanoylglycerol + Glycerol 3-phosphate → CMP + H+ + Phosphatidylglycerophosphate (dioctadecanoyl, n-C18:0)  (cytosol)
   Genes: EFGG_RS11320 or WP_002365382.1

60. phosphatidylglycerol phosphate phosphatase (n-C18:0), EC 3.1.3.27
   H2O + Phosphatidylglycerophosphate (dioctadecanoyl, n-C18:0) → Phosphatidylglycerol (dioctadecanoyl, n-C18:0) + phosphate  (cytosol)
   Genes: WP_002355457.1

61. Phosphatidylserine syntase (n-C18:0), EC 2.7.8.8
   CDP-1,2-dioctadecanoylglycerol + L-serine → CMP + H+ + phosphatidylserine (dioctadecanoyl, n-C18:0)  (cytosol)

62. Phosphatidylserine decarboxylase (n-C18:0), EC 4.1.1.65
   H+ + phosphatidylserine (dioctadecanoyl, n-C18:0) → CO2 + phosphatidylethanolamine (dioctadecanoyl, n-C18:0)  (cytosol)

63. Phosphatidate phosphatase (n-C18:0), EC 3.1.3.4
   H2O + 1,2-dioctadecanoyl-sn-glycerol 3-phosphate → 1,2-Diacyl-sn-glycerol (dioctadecanoyl, n-C18:0) + phosphate  (cytosol)

64. diacylglycerol kinase (n-C18:0), EC 2.7.1.107
   1,2-Diacyl-sn-glycerol (dioctadecanoyl, n-C18:0) + ATP → ADP + H+ + 1,2-dioctadecanoyl-sn-glycerol 3-phosphate  (cytosol)
   Genes: WP_002368875.1 or WP_002356498.1 or WP_002390359.1 or EFGG_RS15260 or WP_002355572.1

65. 1-octadecanoyl-sn-glycerol 3-phosphate O-acyltransferase (n-C18:0), EC 2.3.1.51
   1-octadecanoyl-sn-glycerol 3-phosphate + Octadecanoyl-ACP (n-C18:0ACP) → acyl carrier protein + 1,2-dioctadecanoyl-sn-glycerol 3-phosphate  (cytosol)
   Genes: WP_002356461.1 or EFGG_RS14060

66. Lysophospholipase L1 (2-acylglycerophosphotidate, n-C18:0), EC 3.1.1.5
   1-octadecanoyl-sn-glycerol 3-phosphate + H2O → Glycerol 3-phosphate + H+ + octadecanoate (n-C18:0)  (cytosol)
   Genes: EFGG_RS12465

67. glycerol-3-phosphate acyltransferase (C18:1), EC 2.3.1.15
   Glycerol 3-phosphate + cis-octadec-11-enoyl-[acyl-carrier protein] (n-C18:1) → 1-octadec-11-enoyl-sn-glycerol 3-phosphate + acyl carrier protein  (cytosol)
   Genes: unknown gene and EFGG_RS11155

68. 1-octadec-7-enoyl-sn-glycerol 3-phosphate O-acyltransferase (n-C18:1), EC 2.3.1.51
   1-octadec-11-enoyl-sn-glycerol 3-phosphate + cis-octadec-11-enoyl-[acyl-carrier protein] (n-C18:1) → acyl carrier protein + 1,2-dioctadec-11-enoyl-sn-glycerol 3-phosphate  (cytosol)
   Genes: EFGG_RS14060 or WP_002356461.1

69. CDP-diacylglycerol synthetase (n-C18:1), EC 2.7.7.41
   CTP + H+ + 1,2-dioctadec-11-enoyl-sn-glycerol 3-phosphate → CDP-1,2-dioctadec-11-enoylglycerol + Diphosphate  (cytosol)
   Genes: EFGG_RS14920 or WP_002359680.1

70. Phosphatidylglycerol synthase (n-C18:1), EC 2.7.8.5
   CDP-1,2-dioctadec-11-enoylglycerol + Glycerol 3-phosphate → CMP + H+ + Phosphatidylglycerophosphate (dioctadec-11-enoyl, n-C18:1)  (cytosol)
   Genes: EFGG_RS11320 or WP_002365382.1

71. phosphatidylglycerol phosphate phosphatase (n-C18:1), EC 3.1.3.27
   H2O + Phosphatidylglycerophosphate (dioctadec-11-enoyl, n-C18:1) → Phosphatidylglycerol (dioctadec-11-enoyl, n-C18:1) + phosphate  (cytosol)
   Genes: WP_002355457.1

72. Lysophospholipase L1 (2-acylglycerophosphotidate, n-C18:1), EC 3.1.1.5
   1-octadec-11-enoyl-sn-glycerol 3-phosphate + H2O → Glycerol 3-phosphate + H+ + octadecenoate (n-C18:1)  (cytosol)
   Genes: EFGG_RS12465

73. anteisopentadecanoyl-glycerol-3-phosphate O-acyltransferase, EC 2.3.1.15
   fa4coa,Anteiso-C15:0 CoA Anteisopentadecanoyl-CoA + Glycerol 3-phosphate + H+ → 1-anteisopentadecanoyl-sn-glycerol 3-phosphate (12-methyl-tetradecanoyl, anteiso-C15) + CoA  (cytosol)
   Genes: EFGG_RS11155 and unknown gene

74. anteisopentadecanoyl-1-acylglycerol-3-phosphate O-acyltransferase, EC 2.3.1.51
   1-anteisopentadecanoyl-sn-glycerol 3-phosphate (12-methyl-tetradecanoyl, anteiso-C15) + fa4coa,Anteiso-C15:0 CoA Anteisopentadecanoyl-CoA → CoA + H+ + 1,2-dianteisopentadecanoyl-sn-glycerol 3-phosphate (12-methyl-tetradecanoyl, anteiso-C15)  (cytosol)
   Genes: WP_002356461.1 or EFGG_RS14060

75. anteisopentadecanoyl-phosphatidate cytidylyltransferase, EC 2.7.7.41
   CTP + H+ + 1,2-dianteisopentadecanoyl-sn-glycerol 3-phosphate (12-methyl-tetradecanoyl, anteiso-C15) → CDP-1,2-dianteisopentadecanoylglycerol (12-methyl-tetradecanoyl, anteiso-C15) + Diphosphate  (cytosol)
   Genes: WP_002359680.1 or EFGG_RS14920

76. anteisopentadecanoyl-CDPdiacylglycerolsn-glycerol-3-phosphate 3-phosphatidyltransferase, EC 2.7.8.5
   CDP-1,2-dianteisopentadecanoylglycerol (12-methyl-tetradecanoyl, anteiso-C15) + Glycerol 3-phosphate → CMP + H+ + Phosphatidylglycerophosphate (12-methyl-tetradecanoyl, anteiso-C15)  (cytosol)
   Genes: EFGG_RS11320 or WP_002365382.1

77. anteisopentadecanoyl-Phosphatidylglycerophosphate phosphohydrolase, EC 3.1.3.27
   H2O + Phosphatidylglycerophosphate (12-methyl-tetradecanoyl, anteiso-C15) → Phosphatidylglycerol (12-methyl-tetradecanoyl, anteiso-C15) + phosphate  (cytosol)
   Genes: WP_002355457.1

78. anteisoheptadecanoyl-glycerol-3-phosphate O-acyltransferase, EC 2.3.1.15
   fa12coa,Anteiso-C17:0 CoA Anteisoheptadecanoyl-CoA + Glycerol 3-phosphate → 1-anteisoheptadecanoyl-sn-glycerol 3-phosphate (14-methyl-hexadecanoyl, anteiso-C17) + CoA  (cytosol)
   Genes: unknown gene and EFGG_RS11155

79. anteisoheptadecanoyl-1-acylglycerol-3-phosphate O-acyltransferase, EC 2.3.1.51
   1-anteisoheptadecanoyl-sn-glycerol 3-phosphate (14-methyl-hexadecanoyl, anteiso-C17) + fa12coa,Anteiso-C17:0 CoA Anteisoheptadecanoyl-CoA → CoA + 1,2-dianteisoheptadecanoyl-sn-glycerol 3-phosphate (14-methyl-hexadecanoyl, anteiso-C17)  (cytosol)
   Genes: EFGG_RS14060 or WP_002356461.1

80. anteisoheptadecanoyl-phosphatidate cytidylyltransferase, EC 2.7.7.41
   CTP + H+ + 1,2-dianteisoheptadecanoyl-sn-glycerol 3-phosphate (14-methyl-hexadecanoyl, anteiso-C17) → CDP-1,2-dianteisoheptadecanoylglycerol (14-methyl-hexadecanoyl, anteiso-C17) + Diphosphate  (cytosol)
   Genes: EFGG_RS14920 or WP_002359680.1

81. anteisoheptadecanoyl-CDPdiacylglycerolsn-glycerol-3-phosphate 3-phosphatidyltransferase, EC 2.7.8.5
   CDP-1,2-dianteisoheptadecanoylglycerol (14-methyl-hexadecanoyl, anteiso-C17) + Glycerol 3-phosphate → CMP + H+ + Phosphatidylglycerophosphate (14-methyl-hexadecanoyl, anteiso-C17)  (cytosol)
   Genes: EFGG_RS11320 or WP_002365382.1

82. anteisoheptadecanoyl-Phosphatidylglycerophosphate phosphohydrolase, EC 3.1.3.27
   H2O + Phosphatidylglycerophosphate (14-methyl-hexadecanoyl, anteiso-C17) → Phosphatidylglycerol (14-methyl-hexadecanoyl, anteiso-C17) + phosphate  (cytosol)
   Genes: WP_002355457.1

83. anteisoheptadecanoyl-CDPdiacylglycerol-serine O-phosphatidyltransferase, EC 2.7.8.8
   CDP-1,2-dianteisoheptadecanoylglycerol (14-methyl-hexadecanoyl, anteiso-C17) + L-serine → CMP + H+ + Phosphatidylserine (14-methyl-hexadecanoyl, anteiso-C17)  (cytosol)

84. anteisoheptadecanoyl-phosphatidylserine decarboxylase, EC 4.1.1.65
   H+ + Phosphatidylserine (14-methyl-hexadecanoyl, anteiso-C17) → CO2 + Phosphatidylethanolamine (14-methyl-hexadecanoyl, anteiso-C17)  (cytosol)

85. anteisoheptadecanoyl-phosphatidic acid phosphatase, EC 3.1.3.4
   H2O + 1,2-dianteisoheptadecanoyl-sn-glycerol 3-phosphate (14-methyl-hexadecanoyl, anteiso-C17) → 1,2-Dianteisoheptadecanoyl-sn-glycerol + phosphate  (cytosol)

86. anteisoheptadecanoyl-UDP-glucosyltransferase (monoglucosyl)
   1,2-Dianteisoheptadecanoyl-sn-glycerol + UDPglucose ⇌ H+ + Monoglucosyl-1,2 dianteisoheptadecanoylglycerol + UDP  (cytosol)

87. anteisoheptadecanoyl-UDP-glucosyltransferase (diglucosyl)
   Monoglucosyl-1,2 dianteisoheptadecanoylglycerol + UDPglucose ⇌ Diglucosyl-1,2 dianteisoheptadecanoylglycerol + H+ + UDP  (cytosol)

88. anteisoheptadecanoyl-Diacylglycerol kinase, EC 2.7.1.107
   1,2-Dianteisoheptadecanoyl-sn-glycerol + ATP → ADP + H+ + 1,2-dianteisoheptadecanoyl-sn-glycerol 3-phosphate (14-methyl-hexadecanoyl, anteiso-C17)  (cytosol)
   Genes: WP_002368875.1 or WP_002356498.1 or WP_002390359.1 or EFGG_RS15260 or WP_002355572.1

89. isotetradecanoyl-glycerol-3-phosphate O-acyltransferase, EC 2.3.1.15
   Glycerol 3-phosphate + H+ + fa1coa,Iso-C14:0 CoA Isotetradecanoyl-CoA → 1-isotetradecanoyl-sn-glycerol 3-phosphate (12-methyl-tridecanoyl, iso-C14) + CoA  (cytosol)
   Genes: unknown gene and EFGG_RS11155